One subsystem of KBase model GCF_000069185.1, a genome-scale metabolic model of Mycobacteroides abscessus ATCC 19977: 7 reactions and 4 genes.
The model file names no subsystems; reactions are grouped by the subsystem or pathway that their identifiers have in BiGG, VMH, KEGG or MetaCyc, so a group may be only a fragment of its pathway.

reaction | equation | compartment | EC | gene rule | PMID
5-methyltetrahydrofolate:NADP+ oxidoreductase | NADP + 5-Methyltetrahydrofolate <-> NADPH + H+ + 5-10-Methylenetetrahydrofolate | cytosol | 1.5.1.20 | metF | -
5,10-methylenetetrahydrofolate:NADP+ oxidoreductase | NADP + 5-10-Methylenetetrahydrofolate <-> NADPH + 5-10-Methenyltetrahydrofolate | cytosol | 1.5.1.5 | MAB_RS18715 | -
5,10-Methenyltetrahydrofolate 5-hydrolase(decyclizing) | H2O + 5-10-Methenyltetrahydrofolate <-> H+ + 10-Formyltetrahydrofolate | cytosol | 3.5.4.9 | MAB_RS18715 | -
5-methyltetrahydrofolate:NAD+ oxidoreductase | NAD + 5-Methyltetrahydrofolate <-> NADH + H+ + 5-10-Methylenetetrahydrofolate | cytosol | 1.5.1.20 | metF | -
5-Formyltetrahydrofolate cyclo-ligase (ADP-forming) | ATP + 5-Formyltetrahydrofolate -> ADP + Phosphate + 5-10-Methenyltetrahydrofolate | cytosol | 6.3.3.2 | MAB_RS05645 | -
5,6,7,8-Tetrahydrofolate:NADP+ oxidoreductase | NADP + Tetrahydrofolate <-> NADPH + H+ + Dihydrofolate | cytosol | 1.5.1.3 | MAB_RS15665 | -
Dihydrofolate:NADP+ oxidoreductase | NADP + Dihydrofolate <-> NADPH + H+ + Folate | cytosol | 1.5.1.3 | MAB_RS15665 | -

Genes: metF, MAB_RS18715, MAB_RS05645, MAB_RS15665

Subsystem: One carbon pool by folate